Pathway: Two-component system - Streptococcus pneumoniae TIGR4 (virulent serotype 4)
KEGG pathway spn02020
Organism: Streptococcus pneumoniae TIGR4 (virulent serotype 4) (Prokaryotes > Bacteria > Bacilli > Streptococcus)
Genes are placed on KEGG's reference pathway by orthology. The organism may not use every step.
Class: Environmental Information Processing > Signal transduction

Two-component signal transduction systems enable bacteria to sense, respond, and adapt to changes in their environment or in their intracellular state. Each two-component system consists of a sensor protein-histidine kinase (HK) and a response regulator (RR). In the prototypical two-component pathway, the sensor HK phosphorylates its own conserved His residue in response to a signal(s) in the environment. Subsequently, the phosphoryl group of HK is transferred onto a specific Asp residue on the RR. The activated RR can then effect changes in cellular physiology, often by regulating gene expression. Two-component pathways thus often enable cells to sense and respond to stimuli by inducing changes in transcription.

## Interactions and regulation (reference wiring, genes placed by orthology)
Orthophosphate is linked to pnpS (relation type not given).
pnpS activates SP_2082 [phoB1] by phosphorylation.
Bacitracin/Ramoplanin A2/Vancomycin is linked to SP_0386 [liaS] (relation type not given).
SP_0386 [liaS] activates SP_0387 [liaR] by phosphorylation.
SP_0387 [liaR] induces expression of SP_0386 [liaS] and SP_0387 [liaR].
SP_2001 [desK] activates SP_2000 [desR] by phosphorylation.
SP_1226 [vicK] activates SP_1227 [vicR] by phosphorylation.
Bacitracin is linked to the complex of SP_0913 [braE] + SP_0912 [braD] (relation type not given).
SP_0084 [saeS] activates SP_0083 [saeR] by phosphorylation.
ciaH inhibits ciaR.
ciaR induces expression of ciaR and ciaH.
blpH activates blpR by phosphorylation.
comC2 is linked to comD via CSP.
comD activates comE by phosphorylation.
comE induces expression of comA, comB, comC2, comD, comE and comX1/comX2.
SP_0155 [yesM]/SP_0662 [yesM] activates SP_0156 [yesN] by phosphorylation.
SP_0913 [braE] activates SP_1632 [braS].
SP_1632 [braS] activates SP_1633 [braR] by phosphorylation.
SP_1633 [braR] induces expression of SP_0912 [braD] and SP_0913 [braE].

## Genes
pnpS (SP_2083): sensor histidine kinase PnpS [K07636; EC 2.7.13.3]
SP_2082: response regulator [K07658]
SP_1400: putative phosphate ABC transporter, phosphate-binding protein [K02040]
pstS (SP_2084): phosphate ABC transporter, phosphate-binding protein [K02040]
SP_2239: serine protease [K04771; EC 3.4.21.107]
SP_1226: sensory box sensor histidine kinase [K07652; EC 2.7.13.3]
SP_1227: DNA-binding response regulator [K07668]
dnaA (SP_0001): chromosomal replication initiator protein DnaA [K02313]
SP_0084: sensor histidine kinase [K10681; EC 2.7.13.3]
SP_0083: DNA-binding response regulator [K10682]
SP_0913: putative ABC transporter, permease protein [K19084]
SP_0912: ABC transporter, ATP-binding protein [K19083]
SP_1632: sensor histidine kinase [K19081; EC 2.7.13.3]
SP_1633: DNA-binding response regulator [K19082]
dltA (SP_2176): D-alanine-activating enzyme [K03367; EC 6.1.1.13]
dltB (SP_2175): dltB protein [K03739]
dltC (SP_2174): D-alanyl carrier protein [K14188; EC 6.1.1.13]
dltD (SP_2173): dltD protein [K03740]
ciaH (SP_0799): sensor histidine kinase CiaH [K14982; EC 2.7.13.3]
ciaR (SP_0798): DNA-binding response regulator CiaR [K14983]
SP_0629: conserved hypothetical protein [K07260; EC 3.4.17.14]
SP_1954: serine protease, subtilase family [K20486; EC 3.4.21.-]
blpH (SP_0527): putative sensor histidine kinase BlpH [K07706; EC 2.7.13.3]
blpR (SP_0526): response regulator BlpR [K07707]
comA (SP_0042): competence factor transporting ATP-binding/permease protein ComA [K12292; EC 3.4.22.-]
comB (SP_0043): competence factor transport protein ComB [K12293]
comC2 (SP_2237): competence stimulating peptide 2 [K12415]
comD (SP_2236): putative sensor histidine kinase ComD [K12294; EC 2.7.13.3]
comE (SP_2235): response regulator ComE [K12295]
comX1 (SP_0014): transcriptional regulator ComX1 [K12296]
comX2 (SP_2006): transcriptional regulator ComX2 [K12296]
SP_1587: oxalate:formate antiporter [K08177]
SP_0010: conserved domain protein [K01467; EC 3.5.2.6]
SP_2001: putative sensor histidine kinase [K07778; EC 2.7.13.3]
SP_2000: DNA-binding response regulator [K07693]
SP_0386: putative sensor histidine kinase [K11617; EC 2.7.13.3]
SP_0387: DNA-binding response regulator [K11618]
glnA (SP_0502): glutamine synthetase, type I [K01915; EC 6.3.1.2]
SP_0155: putative sensor histidine kinase [K07718; EC 2.7.13.3]
SP_0662: putative sensor histidine kinase [K07718; EC 2.7.13.3]
SP_0156: DNA-binding response regulator [K07720]
SP_2028: phosphotyrosine protein phosphatase [K25307; EC 3.1.3.48]
cps4I (SP_0357): UDP-N-acetylglucosamine-2-epimerase [K01791; EC 5.1.3.14]
